Sulfur metabolism in Pseudoflavonifractor capillosus (metagenomic species pangenome msp_1584)
Subsystem of Gut microbiome atlas model msp_1584, a genome-scale metabolic model of Pseudoflavonifractor capillosus (metagenomic species pangenome msp_1584). It holds 5 reactions.
The model file names no subsystems; reactions are grouped by the subsystem or pathway that their identifiers have in BiGG, VMH, KEGG or MetaCyc, so a group may be only a fragment of its pathway.

- H2O + 3-phosphoadenylylsulfate → Phosphate + H+ + APS in the cytosol. 3'-Phospho-5'-adenylyl sulfate 3'(2')-phosphohydrolase (EC 3.1.3.7), no gene assigned.
- APS + FADH2 → FAD + AMP + Sulfite in the cytosol. AMP,sulfite:(FAD) oxidoreductase (EC 1.8.99.2), no gene assigned.
- H2O + O2 + Sulfite → H2O2 + Sulfate + H+ in the cytosol. Sulfite:oxygen oxidoreductase (EC 1.8.3.1), no gene assigned.
- 3 NADPH + 4 H+ + Sulfite → 3 H2O + 3 NADP + H2S in the cytosol. hydrogen-sulfide:NADP+ oxidoreductase (EC 1.8.1.2, 1.8.2.2), no gene assigned.
- O2 + FMNH2 + Alkanesulfonate → H2O + FMN + Sulfite + RCHO in the cytosol. alkanesulfonate, reduced-FMN:oxygen oxidoreductase (EC 1.14.14.5), no gene assigned.